KBase model GCF_000807275.1: Valine, leucine and isoleucine degradation
Organism: Frischella perrara
4 reactions and 3 genes.
The model file names no subsystems; reactions are grouped by the subsystem or pathway that their identifiers have in BiGG, VMH, KEGG or MetaCyc, so a group may be only a fragment of its pathway.

reaction | equation | compartment | EC | gene rule | PMID
rxn01575_c0: L-Isoleucine:2-oxoglutarate aminotransferase | 2-Oxoglutarate + L-Isoleucine ⇌ L-Glutamate + 3MOP | cytosol | 2.6.1.42 | FPB0191_RS08400 | -
rxn00903_c0: L-Valine:2-oxoglutarate aminotransferase | 2-Oxoglutarate + L-Valine ⇌ L-Glutamate + 3-Methyl-2-oxobutanoate | cytosol | 2.6.1.42, 2.6.1.6 | FPB0191_RS08400 | -
rxn00806_c0: L-Leucine:2-oxoglutarate aminotransferase | 2-Oxoglutarate + L-Leucine ⇌ L-Glutamate + 4MOP | cytosol | 2.6.1.42, 2.6.1.6, 2.6.1.67 | FPB0191_RS08400 | -
rxn00676_c0: acetyl-CoA:propanoyl-CoA 2-C-acetyltransferase | Acetyl-CoA + Propionyl-CoA ⇌ CoA + 2-Methylacetoacetyl-CoA | cytosol | 2.3.1.16, 2.3.1.9 | FPB0191_RS03365 and FPB0191_RS02985 | -